Lactobacillus rhamnosus strain Lr073 (Tjmoutinho/Lactobacillus): Lysine biosynthesis
Organism: Lacticaseibacillus rhamnosus
8 reactions and 7 genes.
The model file names no subsystems; reactions are grouped by the subsystem or pathway that their identifiers have in BiGG, VMH, KEGG or MetaCyc, so a group may be only a fragment of its pathway.

- 2-Oxoglutarate + N-acetyl-LL-2,6-diaminopimelate <-> L-Glutamate + L-2-Acetamido-6-oxopimelate in the cytosol. Acetyl-L,L-diaminopimelate aminotransferase (EC 2.6.1.-), encoded by 47715__SBML_DOT[SBML_DOT__peg_._1065 or 47715__SBML_DOT[SBML_DOT__peg_._3077 or 47715__SBML_DOT[SBML_DOT__peg_._3162.
- H2O + Acetyl-CoA + tetrahydrodipicolinate <-> CoA + L-2-Acetamido-6-oxopimelate in the cytosol. Acetyl-CoA:L-2,3,4,5-tetrahydrodipicolinate N2-acetyltransferase (EC 2.3.1.89), encoded by 47715__SBML_DOT[SBML_DOT__peg_._271.
- H2O + N-acetyl-LL-2,6-diaminopimelate <-> Acetate + LL-2,6-Diaminopimelate in the cytosol. N6-Acetyl-LL-2,6-diaminoheptanedioate amidohydrolase (EC 3.5.1.47), encoded by 47715__SBML_DOT[SBML_DOT__peg_._270.
- LL-2,6-Diaminopimelate <-> meso-2,6-Diaminopimelate in the cytosol. LL-2,6-Diaminoheptanedioate 2-epimerase (EC 5.1.1.7), encoded by 47715__SBML_DOT[SBML_DOT__peg_._275.
- H+ + meso-2,6-Diaminopimelate <-> CO2 + L-Lysine in the cytosol. meso-2,6-diaminoheptanedioate carboxy-lyase (L-lysine-forming) (EC 4.1.1.20), encoded by 47715__SBML_DOT[SBML_DOT__peg_._272.
- ATP + meso-2,6-Diaminopimelate + UDP-N-acetylmuramoyl-L-alanyl-D-glutamate -> ADP + Phosphate + H+ + UDP-N-acetylmuramoyl-L-alanyl-D-gamma-glutamyl-meso-2-6-diaminopimelate in the cytosol. UDP-N-acetylmuramoyl-L-alanyl-D-glutamate:(L)-meso-2,6-diaminoheptanedioate gamma-ligase (ADP-forming) (EC 6.3.2.13), no gene assigned.
- ATP + Ala-Ala + UDP-N-acetylmuramoyl-L-alanyl-D-gamma-glutamyl-meso-2-6-diaminopimelate -> ADP + Phosphate + H+ + UDP-N-acetylmuramoyl-L-alanyl-D-glutamyl-6-carboxy-L-lysyl-D-alanyl- D-alanine in the cytosol. UDP-N-acetylmuramoyl-L-alanyl-D-glutamyl-meso-2,6-diaminoheptanedioate:D-alanyl-D-alanine ligase(ADP-forming) (EC 6.3.2.10, 6.3.2.15), no gene assigned.
- L-2-Amino-6-oxopimelate -> H2O + H+ + tetrahydrodipicolinate in the cytosol. rxn03012 (EC 3.5.99.-), no gene assigned.